Pathway: Valine, leucine and isoleucine biosynthesis - Thauera humireducens SgZ-1
KEGG pathway thu00290
Organism: Thauera humireducens SgZ-1 (Prokaryotes > Bacteria > Betaproteobacteria > Thauera)
The steps and any description are KEGG's general ones. This genome's genes are matched to them by orthology.
Class: Metabolism > Amino acid metabolism

## Valine/isoleucine biosynthesis, pyruvate => valine / 2-oxobutanoate => isoleucine (module M00019, complete in this genome)
1. Pyruvate => (S)-2-Acetolactate. (S)-2-Acetolactate + CO2 <=> 2 Pyruvate (R00226, EC 2.2.1.6). Catalysed by acetolactate synthase I/II/III large subunit: AC731_000680, AC731_009290; acetolactate synthase I/III small subunit: AC731_000685, AC731_009295.
2. (S)-2-Acetolactate <=> 3-Hydroxy-3-methyl-2-oxobutanoic acid (R05071, EC 1.1.1.86). Catalysed by ketol-acid reductoisomerase: AC731_009300, AC731_018735.
3. 3-Hydroxy-3-methyl-2-oxobutanoic acid <=> (R)-2,3-Dihydroxy-3-methylbutanoate. (R)-2,3-Dihydroxy-3-methylbutanoate + NADP+ <=> 3-Hydroxy-3-methyl-2-oxobutanoic acid + NADPH + H+ (R04440, EC 1.1.1.86). Catalysed by ketol-acid reductoisomerase: AC731_009300, AC731_018735.
* Alternative to steps 2-3: (S)-2-Acetolactate => (R)-2,3-Dihydroxy-3-methylbutanoate. (R)-2,3-Dihydroxy-3-methylbutanoate + NADP+ <=> (S)-2-Acetolactate + NADPH + H+ (R04439, EC 1.1.1.86). Catalysed by ketol-acid reductoisomerase: AC731_009300, AC731_018735.
4. (R)-2,3-Dihydroxy-3-methylbutanoate => 3-Methyl-2-oxobutanoic acid. (R)-2,3-Dihydroxy-3-methylbutanoate <=> 3-Methyl-2-oxobutanoic acid + H2O (R04441, EC 4.2.1.9). Catalysed by dihydroxy-acid dehydratase: AC731_012010.
5. 3-Methyl-2-oxobutanoic acid => L-Valine. L-Valine + 2-Oxoglutarate <=> 3-Methyl-2-oxobutanoic acid + L-Glutamate (R01214, EC 2.6.1.42). Catalysed by branched-chain amino acid aminotransferase: AC731_019215.
6. New starting compound: 2-Oxobutanoate => (S)-2-Aceto-2-hydroxybutanoate. Pyruvate + 2-Oxobutanoate <=> (S)-2-Aceto-2-hydroxybutanoate + CO2 (R08648, EC 2.2.1.6). Catalysed by acetolactate synthase I/II/III large subunit: AC731_000680, AC731_009290; acetolactate synthase I/III small subunit: AC731_000685, AC731_009295.
7. (S)-2-Aceto-2-hydroxybutanoate <=> (R)-3-Hydroxy-3-methyl-2-oxopentanoate (R05069, EC 1.1.1.86). Catalysed by ketol-acid reductoisomerase: AC731_009300, AC731_018735.
8. (R)-3-Hydroxy-3-methyl-2-oxopentanoate <=> (R)-2,3-Dihydroxy-3-methylpentanoate. (R)-2,3-Dihydroxy-3-methylpentanoate + NADP+ <=> (R)-3-Hydroxy-3-methyl-2-oxopentanoate + NADPH + H+ (R05068, EC 1.1.1.86). Catalysed by ketol-acid reductoisomerase: AC731_009300, AC731_018735.
9. (R)-2,3-Dihydroxy-3-methylpentanoate => (S)-3-Methyl-2-oxopentanoic acid. (R)-2,3-Dihydroxy-3-methylpentanoate <=> (S)-3-Methyl-2-oxopentanoic acid + H2O (R05070, EC 4.2.1.9). Catalysed by dihydroxy-acid dehydratase: AC731_012010.
10. (S)-3-Methyl-2-oxopentanoic acid => L-Isoleucine. L-Isoleucine + 2-Oxoglutarate <=> (S)-3-Methyl-2-oxopentanoic acid + L-Glutamate (R02199, EC 2.6.1.42). Catalysed by branched-chain amino acid aminotransferase: AC731_019215.

## Leucine biosynthesis, 2-oxoisovalerate => 2-oxoisocaproate (module M00432, complete in this genome)
1. 3-Methyl-2-oxobutanoic acid + Acetyl-CoA => alpha-Isopropylmalate. alpha-Isopropylmalate + CoA <=> Acetyl-CoA + 3-Methyl-2-oxobutanoic acid + H2O (R01213, EC 2.3.3.13). Catalysed by 2-isopropylmalate synthase: AC731_009310, AC731_014170.
2. alpha-Isopropylmalate <=> (2R,3S)-3-Isopropylmalate. alpha-Isopropylmalate <=> 2-Isopropylmaleate + H2O (R03968, EC 4.2.1.33). Catalysed by 3-isopropylmalate/(R)-2-methylmalate dehydratase large subunit: AC731_000705; 3-isopropylmalate/(R)-2-methylmalate dehydratase small subunit: AC731_000715. Then: (2R,3S)-3-Isopropylmalate <=> 2-Isopropylmaleate + H2O (R04001, EC 4.2.1.33). Catalysed by 3-isopropylmalate/(R)-2-methylmalate dehydratase large subunit: AC731_000705; 3-isopropylmalate/(R)-2-methylmalate dehydratase small subunit: AC731_000715.
3. (2R,3S)-3-Isopropylmalate => 4-Methyl-2-oxopentanoate. (2R,3S)-3-Isopropylmalate + NAD+ <=> (2S)-2-Isopropyl-3-oxosuccinate + NADH + H+ (R04426, EC 1.1.1.85). Catalysed by 3-isopropylmalate dehydrogenase: AC731_000720. Then: 4-Methyl-2-oxopentanoate + CO2 <=> (2S)-2-Isopropyl-3-oxosuccinate (R01652). Non-enzymatic.

## Isoleucine biosynthesis, pyruvate => 2-oxobutanoate (module M00535, partly present)
1. Pyruvate => (R)-2-Methylmalate. Reaction R07399. No gene is listed for this step.
2. (R)-2-Methylmalate => 2-Methylmaleate. (R)-2-Methylmalate <=> 2-Methylmaleate + H2O (R03896, EC 4.2.1.35). Catalysed by 3-isopropylmalate/(R)-2-methylmalate dehydratase large subunit: AC731_000705; 3-isopropylmalate/(R)-2-methylmalate dehydratase small subunit: AC731_000715.
3. 2-Methylmaleate => D-erythro-3-Methylmalate. 2-Methylmaleate + H2O <=> D-erythro-3-Methylmalate (R03898, EC 4.2.1.35). Catalysed by 3-isopropylmalate/(R)-2-methylmalate dehydratase large subunit: AC731_000705; 3-isopropylmalate/(R)-2-methylmalate dehydratase small subunit: AC731_000715.
4. D-erythro-3-Methylmalate => 2-Oxobutanoate. 2-Oxobutanoate + CO2 + NADH + H+ <=> D-erythro-3-Methylmalate + NAD+ (R00994, EC 1.1.1.85). Catalysed by 3-isopropylmalate dehydrogenase: AC731_000720.

## Further reactions
* L-Threonine => 2-Oxobutanoate. L-Threonine <=> 2-Oxobutanoate + Ammonia (R00996, EC 4.3.1.19). Catalysed by threonine dehydratase: AC731_016610.
* 3-Methyl-2-oxobutanoic acid <=> L-Valine. L-Valine + Pyruvate <=> 3-Methyl-2-oxobutanoic acid + L-Alanine (R01215, EC 2.6.1.66). Catalysed by alanine-synthesizing transaminase: AC731_006145.
* 3-Methyl-2-oxobutanoic acid => L-Valine. L-Valine + H2O + NAD+ <=> 3-Methyl-2-oxobutanoic acid + Ammonia + NADH + H+ (R01434, EC 1.4.1.9). Catalysed by leucine dehydrogenase: AC731_018235.
* (S)-3-Methyl-2-oxopentanoic acid => L-Isoleucine. L-Isoleucine + NAD+ + H2O <=> (S)-3-Methyl-2-oxopentanoic acid + Ammonia + NADH + H+ (R02196, EC 1.4.1.9). Catalysed by leucine dehydrogenase: AC731_018235.
* L-Leucine <=> 4-Methyl-2-oxopentanoate. L-Leucine + H2O + NAD+ <=> 4-Methyl-2-oxopentanoate + Ammonia + NADH + H+ (R01088, EC 1.4.1.9). Catalysed by leucine dehydrogenase: AC731_018235.
* L-Leucine <=> 4-Methyl-2-oxopentanoate. L-Leucine + 2-Oxoglutarate <=> 4-Methyl-2-oxopentanoate + L-Glutamate (R01090, EC 2.6.1.42). Catalysed by branched-chain amino acid aminotransferase: AC731_019215.

## Modules complete in this genome
* Valine/isoleucine biosynthesis, pyruvate => valine / 2-oxobutanoate => isoleucine (M00019)
* Isoleucine biosynthesis, threonine => 2-oxobutanoate => isoleucine (M00570)
* Leucine biosynthesis, 2-oxoisovalerate => 2-oxoisocaproate (M00432)
